One subsystem of AGORA2 Helicobacter pylori GAM83Bi, a genome-scale metabolic model of Helicobacter pylori GAM83Bi, version 2.01: 36 reactions and 26 genes.
Reactions are grouped by the subsystem they have in other AGORA2 strains.

reaction | equation | compartment | EC | gene rule | PMID
R07384 | CMP + 2 H+ + Plasmenylethanolamine <=> 1-Alkenyl-2-acylglycerol + CDP-ethanolamine(1-) | cytoplasm | - | WP_025451490.1 or HMPREF1427_RS07795 | -
Ethanolamine ammonia-lyase | Ethanolamine => Acetaldehyde + Ammonium | cytoplasm | 4.3.1.7 | HMPREF1427_RS10035 or WP_000893864.1 | -
glucosamine-1-phosphate N-acetyltransferase | Acetyl-CoA + D-Glucosamine 1-phosphate => N-Acetyl-D-glucosamine 1-phosphate + CoA + H+ | cytoplasm | 2.3.1.157 | 1159055.3.1283_5_4.peg | -
glutamine synthetase (uaaAgld) | ATP + Ammonium + Undecaprenyl-diphospho-N-acetylmuramoyl-(N-acetylglucosamine)-L-alanyl-D-glutamyl-L-lysyl-D-alanyl-D-alanine => ADP + H+ + phosphate + Undecaprenyl-diphospho-N-acetylmuramoyl-(N-acetylglucosamine)-L-alanyl-D-glutaminyl-L-lysyl-D-alanyl-D-alanine | cytoplasm | 6.3.1.2 | HMPREF1427_RS07880 | -
Hexadecanoyl(palmitoyl)-glycerol-3-phosphate O-acyltransferase | Glycerol 3-phosphate + fa6coa,Iso-C16:0 CoA Isohexadecanoyl-CoA <=> 1-hexadecanoyl-sn-glycerol 3-phosphate + CoA | cytoplasm | - | WP_025451121.1 or (HMPREF1427_RS04570 and HMPREF1427_RS09325) | -
phosphoglucosamine mutase | D-Glucosamine 1-phosphate <=> D-Glucosamine 6-phosphate | cytoplasm | 5.4.2.10 | 1159055.3.778_3.peg or 1159055.3.910_3.peg | -
Stearoyl-glycerol-3-phosphate O-acyltransferase | Glycerol 3-phosphate + Stearoyl-CoA (n-C18:0CoA) => 1-octadecanoyl-sn-glycerol 3-phosphate + CoA | cytoplasm | - | WP_025451121.1 or (HMPREF1427_RS04570 and HMPREF1427_RS09325) | -
Tetradecanoyl-CoA(myristoyl)-glycerol-3-phosphate O-acyltransferase | Glycerol 3-phosphate + Tetradecanoyl-CoA (n-C14:0CoA) <=> 1-tetradecanoyl-sn-glycerol 3-phosphate + CoA | cytoplasm | - | WP_025451121.1 or (HMPREF1427_RS09325 and HMPREF1427_RS04570) | -
DTDP-4-Dehydrorhamnose 3, 5-Epimerase | dTDP-4-dehydro-6-deoxy-alpha-D-glucose(2-) => dTDP-4-dehydro-6-deoxy-L-mannose(2-) | cytoplasm | 5.1.3.13 | - | -
myristoyl-lipoteichoic acid synthesis (n=24), linked, N-acetylglucosamine substituted | Myristoyllipoteichoic acid (n=24), linked, unsubstituted + 24 UDP-N-acetyl-alpha-D-glucosamine(2-) <=> 24 H+ + Myristoyllipoteichoic acid (n=24), linked, N-acetyl-D-glucosamine + 24 UDP | cytoplasm | 2.7.8.- | HMPREF1427_RS06755 | -
palmitoyl-lipoteichoic acid synthesis (n=24), linked, N-acetylglucosamine substituted | Palmitoyllipoteichoic acid (n=24), linked, unsubstituted + 24 UDP-N-acetyl-alpha-D-glucosamine(2-) <=> 24 H+ + Palmitoyllipoteichoic acid (n=24), linked, N-acetyl-D-glucosamine + 24 UDP | cytoplasm | 2.7.8.- | HMPREF1427_RS06755 | -
stearoyl-lipoteichoic acid synthesis (n=24), linked, N-acetylglucosamine substituted | Stearoyllipoteichoic acid (n=24), linked, unsubstituted + 24 UDP-N-acetyl-alpha-D-glucosamine(2-) <=> 24 H+ + Stearoyllipoteichoic acid (n=24), linked, N-acetyl-D-glucosamine + 24 UDP | cytoplasm | 2.7.8.- | HMPREF1427_RS06755 | -
anteisopentadecanoyl-lipoteichoic acid synthesis (n=24), linked, N-acetylglucosamine substituted | Anteisopentadecanoyllipoteichoic acid (n=24), linked, unsubstituted + 24 UDP-N-acetyl-alpha-D-glucosamine(2-) <=> Anteisopentadecanoyllipoteichoic acid (n=24), linked, N-acetyl-D-glucosamine + 24 H+ + 24 UDP | cytoplasm | 2.7.8.- | HMPREF1427_RS06755 | -
anteisoheptadecanoyl-lipoteichoic acid synthesis (n=24), linked, N-acetylglucosamine substituted | Anteisoheptadecanoyllipoteichoic acid (n=24), linked, unsubstituted + 24 UDP-N-acetyl-alpha-D-glucosamine(2-) <=> Anteisoheptadecanoyllipoteichoic acid (n=24), linked, N-acetyl-D-glucosamine + 24 H+ + 24 UDP | cytoplasm | 2.7.8.- | HMPREF1427_RS06755 | -
isotetradecanoyl-lipoteichoic acid synthesis (n=24), linked, N-acetylglucosamine substituted | Isotetradecanoyllipoteichoic acid (n=24), linked, unsubstituted + 24 UDP-N-acetyl-alpha-D-glucosamine(2-) <=> 24 H+ + Isotetradecanoyllipoteichoic acid (n=24), linked, N-acetyl-D-glucosamine + 24 UDP | cytoplasm | 2.7.8.- | HMPREF1427_RS06755 | -
isopentadecanoyl-lipoteichoic acid synthesis (n=24), linked, N-acetylglucosamine substituted | Isopentadecanoyllipoteichoic acid (n=24), linked, unsubstituted + 24 UDP-N-acetyl-alpha-D-glucosamine(2-) <=> 24 H+ + Isopentadecanoyllipoteichoic acid (n=24), linked, N-acetyl-D-glucosamine + 24 UDP | cytoplasm | 2.7.8.- | HMPREF1427_RS06755 | -
isohexadecanoyl-lipoteichoic acid synthesis (n=24), linked, N-acetylglucosamine substituted | Isohexadecanoyllipoteichoic acid (n=24), linked, unsubstituted + 24 UDP-N-acetyl-alpha-D-glucosamine(2-) <=> 24 H+ + Isohexadecanoyllipoteichoic acid (n=24), linked, N-acetyl-D-glucosamine + 24 UDP | cytoplasm | 2.7.8.- | HMPREF1427_RS06755 | -
isoheptadecanoyl-lipoteichoic acid synthesis (n=24), linked, N-acetylglucosamine substituted | Isoheptadecanoyllipoteichoic acid (n=24), linked, unsubstituted + 24 UDP-N-acetyl-alpha-D-glucosamine(2-) <=> 24 H+ + Isoheptadecanoyllipoteichoic acid (n=24), linked, N-acetyl-D-glucosamine + 24 UDP | cytoplasm | 2.7.8.- | HMPREF1427_RS06755 | -
UDP-N-acetylenolpyruvoylglucosamine reductase | H+ + NADPH + UDP-N-acetyl-3-O-(1-carboxyvinyl)-D-glucosamine => NADP+ + UDP-N-acetylmuramate | cytoplasm | 1.1.1.158 | HMPREF1427_RS03485 or WP_001964897.1 | -
UDP-N-acetylmuramoyl-L-alanine synthetase | L-alanine + ATP + UDP-N-acetylmuramate => ADP + H+ + phosphate + UDP-N-acetylmuramoyl-L-alanine | cytoplasm | 6.3.2.8 | HMPREF1427_RS07290 or WP_001964944.1 | -
UDP-N-acetylmuramoyl-L-alanyl-D-glutamate synthetase | ATP + D-Glutamate + UDP-N-acetylmuramoyl-L-alanine => ADP + H+ + phosphate + UDP-N-acetylmuramoyl-L-alanyl-D-glutamate | cytoplasm | 6.3.2.9 | WP_001966053.1 or HMPREF1427_RS07800 | -
UDP-N-acetylmuramoyl-L-alanyl-D-glutamate:L-lysine ligase | ATP + L-lysine + UDP-N-acetylmuramoyl-L-alanyl-D-glutamate <=> ADP + H+ + phosphate + UDP-N-acetylmuramoyl-L-alanyl-alpha-D-glutamyl-L-lysine | cytoplasm | - | WP_001965254.1 or HMPREF1427_RS04935 | -
UDP-N-acetylmuramoyl-L-alanyl-D-glutamyl-meso-2,6-diaminopimelate synthetase | meso-2,6-Diaminoheptanedioate + ATP + UDP-N-acetylmuramoyl-L-alanyl-D-glutamate => ADP + H+ + phosphate + UDP-N-acetylmuramoyl-L-alanyl-D-gamma-glutamyl-meso-2,6-diaminopimelate | cytoplasm | 6.3.2.13 | HMPREF1427_RS09245 | -
UDP-N-acetylmuramoyl-L-alanyl-D-glutamyl-meso-2,6-diaminopimeloyl-D-alanyl-D-alanine synthetase | D-Alanyl-D-alanine + ATP + UDP-N-acetylmuramoyl-L-alanyl-D-gamma-glutamyl-meso-2,6-diaminopimelate => ADP + H+ + phosphate + UDP-N-acetylmuramoyl-L-alanyl-D-glutamyl-meso-2,6-diaminopimeloyl-D-alanyl-D-alanine | cytoplasm | 6.3.2.15 | - | -
phospho-N-acetylmuramoyl-pentapeptide-transferase (meso-2,6-diaminopimelate) | Undecaprenyl phosphate + UDP-N-acetylmuramoyl-L-alanyl-D-glutamyl-meso-2,6-diaminopimeloyl-D-alanyl-D-alanine => Undecaprenyl-diphospho-N-acetylmuramoyl-L-alanyl-D-glutamyl-meso-2,6-diaminopimeloyl-D-alanyl-D-alanine + UMP | cytoplasm | 2.7.8.13 | HMPREF1427_RS07795 or WP_025451490.1 | -
UDP-N-acetylglucosamine-N-acetylmuramyl-(pentapeptide)pyrophosphoryl-undecaprenol N-acetylglucosamine transferase | UDP-N-acetyl-alpha-D-glucosamine(2-) + Undecaprenyl-diphospho-N-acetylmuramoyl-L-alanyl-D-glutamyl-meso-2,6-diaminopimeloyl-D-alanyl-D-alanine => H+ + Undecaprenyl-diphospho-N-acetylmuramoyl-(N-acetylglucosamine)-L-ala-D-glu-meso-2,6-diaminopimeloyl-D-ala-D-ala + UDP | cytoplasm | 2.4.1.227 | WP_001966268.1 or HMPREF1427_RS08730 | -
glutamine synthetase (uaagmda) | ATP + Ammonium + Undecaprenyl-diphospho-N-acetylmuramoyl-(N-acetylglucosamine)-L-ala-D-glu-meso-2,6-diaminopimeloyl-D-ala-D-ala => ADP + H+ + phosphate + Undecaprenyl-diphospho-N-acetylmuramoyl-(N-acetylglucosamine)-L-alanyl-D-glutaminyl-meso-2,6-diaminopimeloyl-D-alanyl-D-alanine | cytoplasm | 6.3.1.2 | HMPREF1427_RS07880 | -
Peptidoglycan subunit synthesis | Peptidoglycan polymer (n-1 subunits) + H+ + Undecaprenyl-diphospho-N-acetylmuramoyl-(N-acetylglucosamine)-L-ala-D-glu-meso-2,6-diaminopimeloyl-D-ala-D-ala => Peptidoglycan polymer (n subunits) + CO2 + Undecaprenyl diphosphate | cytoplasm | - | HMPREF1427_RS08145 | -
undecaprenyl-diphosphatase | H2O + Undecaprenyl diphosphate => H+ + phosphate + Undecaprenyl phosphate | cytoplasm | 3.6.1.27 | - | -
UDP-N-acetylglucosamine:undecaprenylphosphate N-acetylglucosamine -1-phosphate transferase | UDP-N-acetyl-alpha-D-glucosamine(2-) + Undecaprenyl phosphate => UMP + Undecaprenyl diphospho N-acetyl-glucosamine | cytoplasm | 2.7.8.33 | HMPREF1427_RS06755 | -
phospho-N-acetylmuramoyl-pentapeptide-transferase (gamma-glutamate) | UDP-N-acetylmuramoyl-L-alanyl-gamma-D-glutamyl-L-lysyl-D-alanyl-D-alanine + Undecaprenyl phosphate => Undecaprenyl-diphospho-N-acetylmuramoyl-L-alanyl-gamma-D-glutamyl-L-lysyl-D-alanyl-D-alanine + UMP | cytoplasm | 2.7.8.13 | HMPREF1427_RS07795 or WP_025451490.1 | -
UDP-N-acetylglucosamine-N-acetylmuramyl-(pentapeptide)pyrophosphoryl-undecaprenol N-acetylglucosamine transferase | Undecaprenyl-diphospho-N-acetylmuramoyl-L-alanyl-gamma-D-glutamyl-L-lysyl-D-alanyl-D-alanine + UDP-N-acetyl-alpha-D-glucosamine(2-) => H+ + Undecaprenyl-diphospho-N-acetylmuramoyl-(N-acetylglucosamine)-L-alanyl-gamma-D-glutamyl-L-lysyl-D-alanyl-D-alanine + UDP | cytoplasm | 2.4.1.227 | HMPREF1427_RS08730 or WP_001966268.1 | -
glutamine synthetase (uaaGgla) | ATP + Ammonium + Undecaprenyl-diphospho-N-acetylmuramoyl-(N-acetylglucosamine)-L-alanyl-gamma-D-glutamyl-L-lysyl-D-alanyl-D-alanine => ADP + H+ + phosphate + Undecaprenyl-diphospho-N-acetylmuramoyl-(N-acetylglucosamine)-L-alanyl-D-isoglutaminyl-L-lysyl-D-alanyl-D-alanine | cytoplasm | 6.3.1.2 | HMPREF1427_RS07880 | -
UDP-N-acetylmuramate:NADP+ oxidoreductase | H+ + NADH + UDP-N-acetyl-3-O-(1-carboxyvinyl)-D-glucosamine => NAD+ + UDP-N-acetylmuramate | cytoplasm | - | WP_001964897.1 | -
Undecaprenyl diphosphate synthase | Farnesyl diphosphate + 8 Isopentenyl diphosphate => 8 Diphosphate + Undecaprenyl diphosphate | cytoplasm | 2.5.1.31 | HMPREF1427_RS08530 | -
URFGTT | 2-Octaprenyl-6-methoxy-1,4-benzoquinone + S-Adenosyl-L-methionine => 2-Octaprenyl-3-methyl-6-methoxy-1,4-benzoquinone + S-Adenosyl-L-homocysteine + H+ | cytoplasm | 2.1.1.- | 1159055.3.156_13.peg | -

Genes: HMPREF1427_RS06755, WP_001965254.1, HMPREF1427_RS04935, WP_025451490.1, HMPREF1427_RS07795, HMPREF1427_RS10035, WP_000893864.1, 1159055.3.1283_5_4.peg, HMPREF1427_RS07880, WP_025451121.1, HMPREF1427_RS04570, HMPREF1427_RS09325, HMPREF1427_RS08145, 1159055.3.778_3.peg, 1159055.3.910_3.peg, HMPREF1427_RS09245, HMPREF1427_RS08730, WP_001966268.1, WP_001966053.1, HMPREF1427_RS07800, HMPREF1427_RS07290, WP_001964944.1, HMPREF1427_RS03485, WP_001964897.1, HMPREF1427_RS08530, 1159055.3.156_13.peg

Subsystem: Cell wall biosynthesis